One subsystem of AGORA2 Helicobacter pylori Hp P 4d, a genome-scale metabolic model of Helicobacter pylori Hp P 4d, version 2.01: 4 reactions and 2 genes.
Reactions are grouped by the subsystem they have in other AGORA2 strains.

1. GTP:alpha-D-glucose-1-phosphate guanylyltransferase
   D-Glucose 1-phosphate + GTP + H+ => GDP-glucose + Diphosphate  (cytoplasm)
   Genes: AYS66_RS02235

2. Glucose-1-Phosphate Thymidylyltransferase, EC 2.7.7.24
   dTTP + D-Glucose 1-phosphate + H+ => dTDP-glucose(2-) + Diphosphate  (cytoplasm)
   MetaNetX MNXR69063

3. DTDPglucose 4, 6-Dehydratase, EC 4.2.1.46
   dTDP-glucose(2-) => dTDP-4-dehydro-6-deoxy-alpha-D-glucose(2-) + H2O  (cytoplasm)
   MetaNetX MNXR5009

4. UDP-4-amino-4-deoxy-L-arabinose--oxoglutarate aminotransferase
   L-glutamate + UDP-4-ketopentose <=> 2-Oxoglutarate + UDP-4-amino-4-deoxy-L-arabinose  (cytoplasm)
   Genes: WP_000712891.1

Subsystem: Nucleotide sugar metabolism